One carbon pool by folate in Xylanimonas cellulosilytica DSM 15894
Subsystem of KBase model GCF_000024965.1, a genome-scale metabolic model of Xylanimonas cellulosilytica DSM 15894. It holds 7 reactions and 9 genes.
The model file names no subsystems; reactions are grouped by the subsystem or pathway that their identifiers have in BiGG, VMH, KEGG or MetaCyc, so a group may be only a fragment of its pathway.

1. 5-methyltetrahydrofolate:NADP+ oxidoreductase (rxn00910_c0), EC 1.5.1.20
   NADP + 5-Methyltetrahydrofolate <=> NADPH + H+ + 5-10-Methylenetetrahydrofolate  (cytosol)
   Genes: XCEL_RS00270

2. 5,10-methylenetetrahydrofolate:NADP+ oxidoreductase (rxn00907_c0), EC 1.5.1.5
   NADP + 5-10-Methylenetetrahydrofolate <=> NADPH + 5-10-Methenyltetrahydrofolate  (cytosol)
   Genes: XCEL_RS03785

3. 5,10-Methenyltetrahydrofolate 5-hydrolase(decyclizing) (rxn01211_c0), EC 3.5.4.9
   H2O + 5-10-Methenyltetrahydrofolate <=> H+ + 10-Formyltetrahydrofolate  (cytosol)
   Genes: XCEL_RS03785

4. 5-methyltetrahydrofolate:NAD+ oxidoreductase (rxn04954_c0), EC 1.5.1.20
   NAD + 5-Methyltetrahydrofolate <=> NADH + H+ + 5-10-Methylenetetrahydrofolate  (cytosol)
   Genes: XCEL_RS00270

5. 5-Formyltetrahydrofolate cyclo-ligase (ADP-forming) (rxn01653_c0), EC 6.3.3.2
   ATP + 5-Formyltetrahydrofolate => ADP + Phosphate + 5-10-Methenyltetrahydrofolate  (cytosol)
   Genes: XCEL_RS14175

6. 5,6,7,8-Tetrahydrofolate:NADP+ oxidoreductase (rxn00686_c0), EC 1.5.1.3
   NADP + Tetrahydrofolate <=> NADPH + H+ + Dihydrofolate  (cytosol)
   Genes: XCEL_RS14275 and XCEL_RS09415 and XCEL_RS08805 and XCEL_RS07035 and XCEL_RS04510 and XCEL_RS00925

7. Dihydrofolate:NADP+ oxidoreductase (rxn01602_c0), EC 1.5.1.3
   NADP + Dihydrofolate <=> NADPH + H+ + Folate  (cytosol)
   Genes: XCEL_RS14275 and XCEL_RS09415 and XCEL_RS08805 and XCEL_RS07035 and XCEL_RS04510 and XCEL_RS00925